Phenylalanine, tyrosine and tryptophan biosynthesis in an organism or community that the file does not name
Subsystem of B. uniformis H1 (complicatedZ/CGP), a genome-scale metabolic model of an organism or community that the file does not name. It holds 18 reactions and 16 genes.
The model file names no subsystems; reactions are grouped by the subsystem or pathway that their identifiers have in BiGG, VMH, KEGG or MetaCyc, so a group may be only a fragment of its pathway.

1. ATP:shikimate 3-phosphotransferase, EC 2.7.1.71
   ATP + Shikimate -> ADP + H+ + 3-phosphoshikimate  (cytosol)
   Genes: FBJFAGJM_03134

2. Phosphoenolpyruvate:3-phosphoshikimate 5-O-(1-carboxyvinyl)-transferase, EC 2.5.1.19
   Phosphoenolpyruvate + 3-phosphoshikimate <-> Phosphate + 5-O--1-Carboxyvinyl-3-phosphoshikimate  (cytosol)
   Genes: FBJFAGJM_00223

3. 5-O-(1-Carboxyvinyl)-3-phosphoshikimate phosphate-lyase (chorismate-forming), EC 4.2.3.5
   5-O--1-Carboxyvinyl-3-phosphoshikimate -> Phosphate + Chorismate  (cytosol)
   Genes: FBJFAGJM_02500

4. Chorismate pyruvate-lyase (amino-accepting), EC 4.1.3.27
   L-Glutamine + Chorismate -> Pyruvate + L-Glutamate + H+ + Anthranilate  (cytosol)
   Genes: FBJFAGJM_01905 and FBJFAGJM_01906

5. N-(5-Phospho-D-ribosyl)anthranilate:pyrophosphate phosphoribosyl-transferase, EC 2.4.2.18
   Anthranilate + PRPP -> PPi + H+ + N-5-phosphoribosyl-anthranilate  (cytosol)
   Genes: FBJFAGJM_01907

6. N-(5-Phospho-beta-D-ribosyl)anthranilate ketol-isomerase, EC 5.3.1.24
   N-5-phosphoribosyl-anthranilate <-> 1-(2-carboxyphenylamino)-1-deoxyribulose 5-phosphate  (cytosol)
   Genes: FBJFAGJM_01909

7. 1-(2-Carboxyphenylamino)-1-deoxy-D-ribulose-5-phosphate carboxy-lyase(cyclizing), EC 4.1.1.48
   H+ + 1-(2-carboxyphenylamino)-1-deoxyribulose 5-phosphate -> H2O + CO2 + Indoleglycerol phosphate  (cytosol)
   Genes: FBJFAGJM_01908

8. (1S,2R)-1-C-(indol-3-yl)glycerol 3-phosphate D-glyceraldehyde-3-phosphate-lyase, EC 4.1.2.8, 4.2.1.20
   Indoleglycerol phosphate <-> Glyceraldehyde3-phosphate + indol  (cytosol)
   Genes: FBJFAGJM_01904 and FBJFAGJM_01910

9. L-serine hydro-lyase (adding indole; L-tryptophan-forming), EC 4.2.1.122, 4.2.1.20
   L-Serine + indol -> H2O + L-Tryptophan  (cytosol)
   Genes: FBJFAGJM_01904 and FBJFAGJM_01910

10. Chorismate pyruvatemutase, EC 5.4.99.5
   Chorismate -> Prephenate  (cytosol)
   Genes: FBJFAGJM_02700 or FBJFAGJM_02702

11. Prephenate:NAD+ oxidoreductase(decarboxylating), EC 1.3.1.12
   NAD + Prephenate -> NADH + CO2 + p-hydroxyphenylpyruvate  (cytosol)
   Genes: FBJFAGJM_00223 or FBJFAGJM_02703

12. Prephenate:NADP+ oxidoreductase(decarboxylating), EC 1.3.1.13
   NADP + Prephenate -> NADPH + CO2 + p-hydroxyphenylpyruvate  (cytosol)
   Genes: FBJFAGJM_02703

13. prephenate hydro-lyase (decarboxylating; phenylpyruvate-forming), EC 4.2.1.51, 4.2.1.91
   H+ + Prephenate -> H2O + CO2 + Phenylpyruvate  (cytosol)
   Genes: FBJFAGJM_02700 or FBJFAGJM_02702

14. chorismate pyruvate-lyase (amino-accepting; anthranilate-forming), EC 4.1.3.27
   NH3 + Chorismate -> H2O + Pyruvate + H+ + Anthranilate  (cytosol)
   Genes: FBJFAGJM_01905 and FBJFAGJM_01906

15. Shikimate:NADP+ 3-oxidoreductase, EC 1.1.1.25, 1.1.1.282
   NADP + Shikimate <-> NADPH + H+ + 3-Dehydroshikimate  (cytosol)
   Genes: FBJFAGJM_00038

16. Phosphoenolpyruvate:D-erythrose-4-phosphate C-(1-carboxyvinyl)transferase (phosphate hydrolysing, 2-carboxy-2-oxoethyl-forming), EC 2.5.1.54, 4.1.2.15
   H2O + Phosphoenolpyruvate + D-Erythrose4-phosphate -> Phosphate + DAHP  (cytosol)
   Genes: FBJFAGJM_02702

17. 2-Dehydro-3-deoxy-D-arabino-heptonate 7-phosphate phosphate-lyase (cyclyzing), EC 4.2.3.4
   DAHP -> Phosphate + 5-Dehydroquinate  (cytosol)
   Genes: FBJFAGJM_00195

18. 3-Dehydroquinate hydro-lyase, EC 4.2.1.10
   5-Dehydroquinate -> H2O + 3-Dehydroshikimate  (cytosol)
   Genes: FBJFAGJM_03601